One subsystem of SRR9206290.asm1 (Gibbons-Lab/2021_microbiome_course_data), a genome-scale metabolic model of an organism or community that the file does not name: 5 reactions and 9 genes.
The model file names no subsystems; reactions are grouped by the subsystem or pathway that their identifiers have in BiGG, VMH, KEGG or MetaCyc, so a group may be only a fragment of its pathway.

reaction | equation | compartment | EC | gene rule | PMID
FRD5 | Fumarate + Menaquinol 6 => Menaquinone 6 + Succinate | cytosol | 1.3.99.1 | - | -
2-oxoglutarate synthase (rev) | 2-Oxoglutarate + CoA + Oxidized ferredoxin => H+ + CO2 + Reduced ferredoxin + Succinyl-CoA | cytosol | 1.2.7.3 | k141_111_78 and k141_111_79 | -
Pyruvate carboxylase | ATP + Bicarbonate + Pyruvate => ADP + H+ + Oxaloacetate + Phosphate | cytosol | 6.4.1.1 | k141_105_29 or k141_50_62 or k141_89_23 or k141_89_24 or (k141_105_29 and k141_89_23) | -
Pyruvate dehydrogenase (dihydrolipoamide dehydrogenase) reversible | Dihydrolipoamide + NAD+ => H+ + Lipoamide + NADH | cytosol | 1.8.1.4 | k141_124_31 or k141_23_27 or k141_66_72 | -
Oxoglutarate dehydrogenase (lipoamide) | 2-Oxoglutarate + H+ + Lipoamide <=> CO2 + S Succinyldihydrolipoamide | cytosol | 1.2.4.2 | - | -

Genes: k141_111_78, k141_111_79, k141_105_29, k141_50_62, k141_89_23, k141_89_24, k141_124_31, k141_23_27, k141_66_72

Subsystem: TCA cycle